A KEGG organism pathway
Organism: Bacillus sp. FJAT-18017 (Prokaryotes > Bacteria > Bacilli > Bacillus)
Projected from a reference pathway through KEGG orthologs, so not all of it need apply to this organism.
Only part of this genome's gene assignments is listed here.

[Reaction sequence 1 (genes listed for only part of it)]
(1) 2-Oxoglutarate + Enzyme N6-(lipoyl)lysine => [Dihydrolipoyllysine-residue succinyltransferase] S-succinyldihydrolipoyllysine. 2-Oxoglutarate + Thiamin diphosphate <=> 3-Carboxy-1-hydroxypropyl-ThPP + CO2 (R00621, EC 1.2.4.2). Catalysed by 2-oxoglutarate dehydrogenase E1 component: AM500_01170. Then: 3-Carboxy-1-hydroxypropyl-ThPP + Enzyme N6-(lipoyl)lysine <=> [Dihydrolipoyllysine-residue succinyltransferase] S-succinyldihydrolipoyllysine + Thiamin diphosphate (R03316, EC 1.2.4.2). Catalysed by 2-oxoglutarate dehydrogenase E1 component: AM500_01170. Alternatively: 2-Oxoglutarate + Enzyme N6-(lipoyl)lysine <=> [Dihydrolipoyllysine-residue succinyltransferase] S-succinyldihydrolipoyllysine + CO2 (R01700, EC 1.2.4.2). Catalysed by 2-oxoglutarate dehydrogenase E1 component: AM500_01170.
(2) [Dihydrolipoyllysine-residue succinyltransferase] S-succinyldihydrolipoyllysine <=> Succinyl-CoA + Enzyme N6-(dihydrolipoyl)lysine. Reaction R02570.
(3) Enzyme N6-(dihydrolipoyl)lysine <=> Enzyme N6-(lipoyl)lysine. Reaction R07618.
Alternative to steps 1-2: 2-Oxoglutarate <=> Succinyl-CoA. 2 Reduced ferredoxin + Succinyl-CoA + CO2 + 2 H+ <=> 2 Oxidized ferredoxin + 2-Oxoglutarate + CoA (R01197, EC 1.2.7.11, 1.2.7.3). Catalysed by 2-oxoglutarate/2-oxoacid ferredoxin oxidoreductase subunit alpha: AM500_14985.
(4) Succinyl-CoA <=> Succinate. ATP + Succinate + CoA <=> ADP + Orthophosphate + Succinyl-CoA (R00405, EC 6.2.1.5). Catalysed by succinyl-CoA synthetase beta subunit: sucC (AM500_15285).
(5) Succinate <=> Fumarate. Quinone + Succinate <=> Hydroquinone + Fumarate (R02164, EC 1.3.5.1). Catalysed by succinate dehydrogenase flavoprotein subunit: sdhA (AM500_08190); succinate dehydrogenase iron-sulfur subunit: sdhB (AM500_08195).
(6) Fumarate <=> (S)-Malate. Reaction R01082.
(7) (S)-Malate => Oxaloacetate. Reaction R00342 or R00361.

[Further reactions]
Pyruvate <=> Acetyl-CoA. 2 Reduced ferredoxin + Acetyl-CoA + CO2 + 2 H+ <=> 2 Oxidized ferredoxin + Pyruvate + CoA (R01196, EC 1.2.7.11). Catalysed by 2-oxoglutarate/2-oxoacid ferredoxin oxidoreductase subunit alpha: AM500_14985.
Pyruvate + Thiamin diphosphate => 2-(alpha-Hydroxyethyl)thiamine diphosphate. Pyruvate + Thiamin diphosphate <=> 2-(alpha-Hydroxyethyl)thiamine diphosphate + CO2 (R00014, EC 1.2.4.1). Catalysed by pyruvate dehydrogenase E1 component subunit alpha: AM500_11740, AM500_16075.
2-(alpha-Hydroxyethyl)thiamine diphosphate + Enzyme N6-(lipoyl)lysine <=> [Dihydrolipoyllysine-residue acetyltransferase] S-acetyldihydrolipoyllysine + Thiamin diphosphate (R03270, EC 1.2.4.1). Catalysed by pyruvate dehydrogenase E1 component subunit alpha: AM500_11740, AM500_16075.

Name of this pathway: Citrate cycle (TCA cycle) - Bacillus sp. FJAT-18017
KEGG pathway bacf00020
Class: Metabolism > Carbohydrate metabolism

[Modules complete in this genome]
Citrate cycle, second carbon oxidation, 2-oxoglutarate => oxaloacetate (M00011)
Gluconeogenesis, oxaloacetate => fructose-6P (M00003)
